Model Exported from COBRA Toolbox (emilpaulitz/PCM): porphyrin and chlorophyll metabolism
Organism: an organism or community that the file does not name
61 reactions and 28 genes.

1. coproporphyrinogen III oxidase d0 (CPPGO_h_EXP_1), EC 1.3.3.3
   O2, oxygen + 2 H+, proton + Coproporphyrinogen_III + 0.639149 prot_G00108 -> 2 H2O, water + Protoporphyrinogen_IX + 2 CO2, carbon dioxide  (chloroplast)
   Genes: ATIshikawa_1G12430

2. Mg-protoporphyrin IX magnesio-lyase d0 (MgPPL_h_EXP_1), EC 6.6.1.1
   H2O, water + Adenosine 5-triphosphate + Magnesium_cation + Protoporphyrin + 644.417 prot_G00331 + 357.426 prot_G01009 + 1190.72 prot_G01176 -> Adenosine 5-diphosphate + Orthophosphate + 3 H+, proton + Magnesium_protoporphyrin  (chloroplast)
   Genes: ATIshikawa_1G17410 and ATIshikawa_4G26140 and ATIshikawa_5G21360

3. Mg-protoporphyrin_IX_magnesio-lyase_d0 (reversible) (MgPPL_h_REV_EXP_1), EC 6.6.1.1
   Adenosine 5-diphosphate + Orthophosphate + 3 H+, proton + Magnesium_protoporphyrin + 644.417 prot_G00331 + 357.426 prot_G01009 + 1190.72 prot_G01176 -> H2O, water + Adenosine 5-triphosphate + Magnesium_cation + Protoporphyrin  (chloroplast)
   Genes: ATIshikawa_1G17410 and ATIshikawa_4G26140 and ATIshikawa_5G21360

4. Mg-protoporphyrin IX magnesio-lyase d0 (MgPPL_h_EXP_2), EC 6.6.1.1
   H2O, water + Adenosine 5-triphosphate + Magnesium_cation + Protoporphyrin + 64.4417 prot_G00331 + 119.072 prot_G01176 + 35.6454 prot_G01398 -> Adenosine 5-diphosphate + Orthophosphate + 3 H+, proton + Magnesium_protoporphyrin  (chloroplast)
   Genes: ATIshikawa_1G17410 and ATIshikawa_5G21360 and ATIshikawa_5G45020

5. Mg-protoporphyrin_IX_magnesio-lyase_d0 (reversible) (MgPPL_h_REV_EXP_2), EC 6.6.1.1
   Adenosine 5-diphosphate + Orthophosphate + 3 H+, proton + Magnesium_protoporphyrin + 644.417 prot_G00331 + 1190.72 prot_G01176 + 356.454 prot_G01398 -> H2O, water + Adenosine 5-triphosphate + Magnesium_cation + Protoporphyrin  (chloroplast)
   Genes: ATIshikawa_1G17410 and ATIshikawa_5G21360 and ATIshikawa_5G45020

6. Fe(II):oxygen oxidoreductase; (reversible) (R00078_REV_EXP_1), EC 1.16.3.1
   2 H2O, water + 4 Fe3+ + 0.364046 prot_Q9S756 -> O2, oxygen + 4 H+, proton + 4 Fe2+  (chloroplast)
   Genes: At2g40300

7. coproporphyrinogen III oxidase d0 (CPPGO_h_EXP_2), EC 1.3.3.3
   O2, oxygen + 2 H+, proton + Coproporphyrinogen_III + 0.604236 prot_G01164 -> 2 H2O, water + Protoporphyrinogen_IX + 2 CO2, carbon dioxide  (chloroplast)
   Genes: ATIshikawa_4G13530

8. Fe(II):oxygen oxidoreductase; (reversible) (R00078_REV_EXP_2), EC 1.16.3.1
   2 H2O, water + 4 Fe3+ + 0.355882 prot_Q9SRL5 -> O2, oxygen + 4 H+, proton + 4 Fe2+  (chloroplast)
   Genes: At3g11050

9. magnesium-protoporphyrin IX monomethyl ester (oxidative) cyclase (MgPPOR_h1), EC 1.14.13.81
   NADPH + O2, oxygen + H+, proton + Magnesium protoporphyrin monomethyl ester + 1.24699 prot_G00752 -> H2O, water + NADP+ + 13(1)-Hydroxy-magnesium-protoporphyrin IX 13-monomethyl ester  (chloroplast)
   Genes: ATIshikawa_3G52020

10. Fe(II):oxygen oxidoreductase; (reversible) (R00078_REV_EXP_3), EC 1.16.3.1
   2 H2O, water + 4 Fe3+ + 0.361638 prot_Q9LYN2 -> O2, oxygen + 4 H+, proton + 4 Fe2+  (chloroplast)
   Genes: At3g56090

11. magnesium-protoporphyrin IX monomethyl ester (oxidative) cyclase (MgPPOR_h2), EC 1.14.13.81
   NADPH + O2, oxygen + H+, proton + 13(1)-Hydroxy-magnesium-protoporphyrin IX 13-monomethyl ester + 1.24699 prot_G00752 -> 2 H2O, water + NADP+ + 13(1)-Oxo-magnesium-protoporphyrin IX 13-monomethyl ester  (chloroplast)
   Genes: ATIshikawa_3G52020

12. Fe(II):oxygen oxidoreductase; (reversible) (R00078_REV_EXP_4), EC 1.16.3.1
   2 H2O, water + 4 Fe3+ + 0.353373 prot_Q39101 -> O2, oxygen + 4 H+, proton + 4 Fe2+  (chloroplast)
   Genes: At5g01600

13. magnesium-protoporphyrin IX monomethyl ester (oxidative) cyclase (MgPPOR_h3), EC 1.14.13.81
   NADPH + O2, oxygen + 13(1)-Oxo-magnesium-protoporphyrin IX 13-monomethyl ester + 1.24699 prot_G00752 -> 2 H2O, water + NADP+ + Divinylprotochlorophyllide  (chloroplast)
   Genes: ATIshikawa_3G52020

14. uroporphyrinogen I synthetase d0 (UBIS_h), EC 2.5.1.61
   H2O, water + 4 Porphobilinogen + 37.9278 prot_G01420 -> Hydroxymethylbilane + 4 Ammonia  (chloroplast)
   Genes: ATIshikawa_5G16920

15. URO-synthase_d0 (UROS_h), EC 4.2.1.75
   Hydroxymethylbilane + 0.00887047 prot_G00430 -> H2O, water + Uroporphyrinogen_III  (chloroplast)
   Genes: ATIshikawa_2G25990

16. URO-synthase_d0 (reversible) (UROS_h_REV), EC 4.2.1.75
   H2O, water + Uroporphyrinogen_III + 0.00887047 prot_G00430 -> Hydroxymethylbilane  (chloroplast)
   Genes: ATIshikawa_2G25990

17. uroporphyrinogen III decarboxylase d0 (UPPD_h_EXP_1), EC 4.1.1.37
   4 H+, proton + Uroporphyrinogen_III + 31.9444 prot_G00559 -> Coproporphyrinogen_III + 4 CO2, carbon dioxide  (chloroplast)
   Genes: ATIshikawa_2G39700

18. uroporphyrinogen III decarboxylase d0 (UPPD_h_EXP_2), EC 4.1.1.37
   4 H+, proton + Uroporphyrinogen_III + 33.8906 prot_G00684 -> Coproporphyrinogen_III + 4 CO2, carbon dioxide  (chloroplast)
   Genes: ATIshikawa_3G23990

19. chlorophyllide-a:NADP+ 7,8-oxidoreductase (reversible) (R06286_REV_EXP_1), EC 1.3.1.33
   NADPH + 3 H+, proton + Divinylprotochlorophyllide + 172.974 prot_G01040 -> NADP+ + Divinyl chlorophyllide a  (chloroplast)
   Genes: ATIshikawa_4G35000

20. chlorophyllide-a:NADP+ oxidoreductase (R06272), EC 1.3.1.75
   NADPH + Divinyl chlorophyllide a + 1.95861 prot_G01508 -> NADP+ + H+, proton + Chlorophyllide a  (chloroplast)
   Genes: ATIshikawa_5G26220

21. chlorophyllide_b_reductase_d0 (reversible) (ChlPLbR_h3_REV), EC 1.1.1.294
   NADH + H+, proton + Chlorophyllide_b + 0.00220515 prot_G01291 -> 7(1)-Hydroxychlorophyllide_a + NAD+  (chloroplast)
   Genes: ATIshikawa_5G13670

22. chlorophyllide b reductase d0 (ChlPLbR_h3), EC 1.1.1.294
   7(1)-Hydroxychlorophyllide_a + NAD+ + 229.355 prot_G01291 -> NADH + H+, proton + Chlorophyllide_b  (chloroplast)
   Genes: ATIshikawa_5G13670

23. chlorophyllide_b_reductase_d0 (reversible) (ChlPLbR_h4_REV), EC 1.1.1.294
   NADPH + H+, proton + Chlorophyllide_b + 215.44 prot_G01291 -> NADP+ + 7(1)-Hydroxychlorophyllide_a  (chloroplast)
   Genes: ATIshikawa_5G13670

24. chlorophyllide b reductase d0 (ChlPLbR_h4), EC 1.1.1.294
   NADP+ + 7(1)-Hydroxychlorophyllide_a + 183.894 prot_G01291 -> NADPH + H+, proton + Chlorophyllide_b  (chloroplast)
   Genes: ATIshikawa_5G13670

25. chlorophyll synthase (ChlS_h1), EC 2.5.1.62
   H+, proton + Chlorophyllide a + [PR010401] Phytyl_diphosphate + 0.00490092 prot_G00686 -> Diphosphate, Pyrophosphate + [PR010401] Chlorophyll_a  (chloroplast)
   Genes: ATIshikawa_3G47130

26. chlorophyll synthase (reversible) (ChlS_h1_REV), EC 2.5.1.62
   Diphosphate, Pyrophosphate + [PR010401] Chlorophyll_a + 0.00490092 prot_G00686 -> H+, proton + Chlorophyllide a + [PR010401] Phytyl_diphosphate  (chloroplast)
   Genes: ATIshikawa_3G47130

27. chlorophyll synthase (ChlS_h2), EC 2.5.1.62
   2 H+, proton + [PR010401] Phytyl_diphosphate + Chlorophyllide_b + 0.00490092 prot_G00686 -> Diphosphate, Pyrophosphate + [PR010401] Chlorophyll_b  (chloroplast)
   Genes: ATIshikawa_3G47130

28. chlorophyll synthase (reversible) (ChlS_h2_REV), EC 2.5.1.62
   Diphosphate, Pyrophosphate + [PR010401] Chlorophyll_b + 0.00490092 prot_G00686 -> 2 H+, proton + [PR010401] Phytyl_diphosphate + Chlorophyllide_b  (chloroplast)
   Genes: ATIshikawa_3G47130

29. Fe(II):oxygen oxidoreductase; (R00078_EXP_1), EC 1.16.3.1
   O2, oxygen + 4 H+, proton + 4 Fe2+ + 2.0623 prot_Q9S756 -> 2 H2O, water + 4 Fe3+  (chloroplast)
   Genes: At2g40300

30. Fe(II):oxygen oxidoreductase; (R00078_EXP_2), EC 1.16.3.1
   O2, oxygen + 4 H+, proton + 4 Fe2+ + 2.01606 prot_Q9SRL5 -> 2 H2O, water + 4 Fe3+  (chloroplast)
   Genes: At3g11050

31. Fe(II):oxygen oxidoreductase; (R00078_EXP_3), EC 1.16.3.1
   O2, oxygen + 4 H+, proton + 4 Fe2+ + 2.04866 prot_Q9LYN2 -> 2 H2O, water + 4 Fe3+  (chloroplast)
   Genes: At3g56090

32. Fe(II):oxygen oxidoreductase; (R00078_EXP_4), EC 1.16.3.1
   O2, oxygen + 4 H+, proton + 4 Fe2+ + 2.00185 prot_Q39101 -> 2 H2O, water + 4 Fe3+  (chloroplast)
   Genes: At5g01600

33. protoheme ferro-lyase (protoporphyrin-forming) (reversible) (R00310_REV_EXP_1), EC 4.98.1.1
   Heme + 2 H+, proton + 0.0271164 prot_O04921 -> Protoporphyrin + Fe2+  (chloroplast)
   Genes: At2g30390

34. protoheme ferro-lyase (protoporphyrin-forming) (R00310_EXP_1), EC 4.98.1.1
   Protoporphyrin + Fe2+ + 183.091 prot_O04921 -> Heme + 2 H+, proton  (chloroplast)
   Genes: At2g30390

35. protoheme ferro-lyase (protoporphyrin-forming) (reversible) (R00310_REV_EXP_2), EC 4.98.1.1
   Heme + 2 H+, proton + 0.02492 prot_P42043 -> Protoporphyrin + Fe2+  (chloroplast)
   Genes: At5g26030

36. protoheme ferro-lyase (protoporphyrin-forming) (R00310_EXP_2), EC 4.98.1.1
   Protoporphyrin + Fe2+ + 40.071 prot_P42043 -> Heme + 2 H+, proton  (chloroplast)
   Genes: At5g26030

37. Chlorophyllide-a:NADP+ 7,8-oxidoreductase (reversible) (R03845_REV_EXP_1), EC 1.3.1.33
   NADPH + H+, proton + Protochlorophyllide + 60.803 prot_G01040 -> NADP+ + Chlorophyllide a  (chloroplast)
   Genes: ATIshikawa_4G35000

38. Chlorophyllide-a:NADP+ 7,8-oxidoreductase (R03845_EXP_1), EC 1.3.1.33
   NADP+ + Chlorophyllide a + 172.974 prot_G01040 -> NADPH + H+, proton + Protochlorophyllide  (chloroplast)
   Genes: ATIshikawa_4G35000

39. Chlorophyllide-a:NADP+ 7,8-oxidoreductase (reversible) (R03845_REV_EXP_2), EC 1.3.1.33
   NADPH + H+, proton + Protochlorophyllide + 61.5135 prot_G01363 -> NADP+ + Chlorophyllide a  (chloroplast)
   Genes: ATIshikawa_5G52840

40. Chlorophyllide-a:NADP+ 7,8-oxidoreductase (R03845_EXP_2), EC 1.3.1.33
   NADP+ + Chlorophyllide a + 174.995 prot_G01363 -> NADPH + H+, proton + Protochlorophyllide  (chloroplast)
   Genes: ATIshikawa_5G52840

41. L-glutamate-semialdehyde: NADP+ oxidoreductase(L-glutamyl-tRNA(Glu)-forming) (R04109), EC 1.2.1.70
   NADPH + H+, proton + L-Glutamyl-tRNA(Glu) + 0.44695 prot_standard -> NADP+ + S-4-Amino-5-oxopentanoate + tRNA(Glu)  (chloroplast)

42. (S)-4-Amino-5-oxopentanoate 4,5-aminomutase (R02272_EXP_1), EC 5.4.3.8
   S-4-Amino-5-oxopentanoate + 12.1743 prot_G00640 -> 5-Aminolevulinate  (chloroplast)
   Genes: ATIshikawa_3G44210

43. porphobilinogen synthase (PPBS_h), EC 4.2.1.24
   2 5-Aminolevulinate + 0.671394 prot_G00279 -> 2 H2O, water + H+, proton + Porphobilinogen  (chloroplast)
   Genes: ATIshikawa_1G62370

44. chlorophyllide-a:NADP+ oxidoreductase (reversible) (R06272_REV), EC 1.3.1.75
   NADP+ + H+, proton + Chlorophyllide a + 3.00781 prot_G01508 -> NADPH + Divinyl chlorophyllide a  (chloroplast)
   Genes: ATIshikawa_5G26220

45. chlorophyllide-a:NADP+ 7,8-oxidoreductase (R06286_EXP_1), EC 1.3.1.33
   NADP+ + Divinyl chlorophyllide a + 172.974 prot_G01040 -> NADPH + 3 H+, proton + Divinylprotochlorophyllide  (chloroplast)
   Genes: ATIshikawa_4G35000

46. chlorophyllide-a:NADP+ 7,8-oxidoreductase (reversible) (R06286_REV_EXP_2), EC 1.3.1.33
   NADPH + 3 H+, proton + Divinylprotochlorophyllide + 174.995 prot_G01363 -> NADP+ + Divinyl chlorophyllide a  (chloroplast)
   Genes: ATIshikawa_5G52840

47. chlorophyllide-a:NADP+ 7,8-oxidoreductase (R06286_EXP_2), EC 1.3.1.33
   NADP+ + Divinyl chlorophyllide a + 174.995 prot_G01363 -> NADPH + 3 H+, proton + Divinylprotochlorophyllide  (chloroplast)
   Genes: ATIshikawa_5G52840

48. chlorophyllide-a:NADP+ oxidoreductase (R06896), EC 1.3.1.75
   NADPH + H+, proton + Divinylprotochlorophyllide + 1.95861 prot_G01508 -> NADP+ + Protochlorophyllide  (chloroplast)
   Genes: ATIshikawa_5G26220

49. chlorophyllide-a,NADPH:oxygen 7(1)-oxidoreductase (hydroxylating) (R08203), EC 1.14.13.122
   NADPH + O2, oxygen + H+, proton + Chlorophyllide a + 1.13644 prot_G00013 -> H2O, water + NADP+ + 7(1)-Hydroxychlorophyllide_a  (chloroplast)
   Genes: ATIshikawa_1G42900

50. 7(1)-hydroxychlorophyllide-a,NADPH:oxygen 7(1)-oxidoreductase (R08204), EC 1.14.13.122
   NADPH + O2, oxygen + H+, proton + 7(1)-Hydroxychlorophyllide_a + 1.13644 prot_G00013 -> 2 H2O, water + NADP+ + Chlorophyllide_b  (chloroplast)
   Genes: ATIshikawa_1G42900

51. chlorophyllide-a oxygenase (R10080), EC 1.14.13.122
   2 NADPH + 2 O2, oxygen + 2 H+, proton + Chlorophyllide a + 1.13644 prot_G00013 -> 3 H2O, water + 2 NADP+ + Chlorophyllide_b  (chloroplast)
   Genes: ATIshikawa_1G42900

52. (S)-4-Amino-5-oxopentanoate 4,5-aminomutase (R02272_EXP_2), EC 5.4.3.8
   S-4-Amino-5-oxopentanoate + 12.2257 prot_G01359 -> 5-Aminolevulinate  (chloroplast)
   Genes: ATIshikawa_5G61890

53. L-glutamate-semialdehyde: NADP+ oxidoreductase(L-glutamyl-tRNA(Glu)-forming) (reversible) (R04109_REV), EC 1.2.1.70
   NADP+ + S-4-Amino-5-oxopentanoate + tRNA(Glu) + 0.44695 prot_standard -> NADPH + H+, proton + L-Glutamyl-tRNA(Glu)  (chloroplast)

54. glutamate-tRNA synthetase (GtRNAS_h), EC 6.1.1.17
   Adenosine 5-triphosphate + Glutamate + tRNA(Glu) + 0.44695 prot_standard -> Adenosine 5-monophosphate + Diphosphate, Pyrophosphate + L-Glutamyl-tRNA(Glu)  (chloroplast)

55. chlorophyllide_b_reductase_d0 (reversible) (ChlPLbR_h1_REV), EC 1.1.1.294
   NADH + [PR010401] Chlorophyll_b + 0.00220515 prot_G01291 -> 7(1)-Hydroxychlorophyll_a + NAD+  (chloroplast)
   Genes: ATIshikawa_5G13670

56. chlorophyllide b reductase d0 (ChlPLbR_h1), EC 1.1.1.294
   7(1)-Hydroxychlorophyll_a + NAD+ + 229.355 prot_G01291 -> NADH + [PR010401] Chlorophyll_b  (chloroplast)
   Genes: ATIshikawa_5G13670

57. chlorophyllide_b_reductase_d0 (reversible) (ChlPLbR_h2_REV), EC 1.1.1.294
   NADPH + [PR010401] Chlorophyll_b + 215.44 prot_G01291 -> NADP+ + 7(1)-Hydroxychlorophyll_a  (chloroplast)
   Genes: ATIshikawa_5G13670

58. chlorophyllide b reductase d0 (ChlPLbR_h2), EC 1.1.1.294
   NADP+ + 7(1)-Hydroxychlorophyll_a + 183.894 prot_G01291 -> NADPH + [PR010401] Chlorophyll_b  (chloroplast)
   Genes: ATIshikawa_5G13670

59. protoporphyrinogen-IX:oxygen oxidoreductase (R03222), EC 1.3.3.4
   3 O2, oxygen + Protoporphyrinogen_IX + 2.22292 prot_G01021 -> 3 Hydrogen peroxide + Protoporphyrin  (chloroplast)
   Genes: ATIshikawa_4G11920

60. S-adenosyl-L-methionine:magnesium-protoporphyrin-IX O-methyltransferase (R04237), EC 2.1.1.11
   Magnesium_protoporphyrin + S-Adenosylmethionine + 55.8611 prot_G01012 -> Magnesium protoporphyrin monomethyl ester + Adenosylhomocysteine  (chloroplast)
   Genes: ATIshikawa_4G32550

61. S-adenosyl-L-methionine:magnesium-protoporphyrin-IX O-methyltransferase (reversible) (R04237_REV), EC 2.1.1.11
   Magnesium protoporphyrin monomethyl ester + Adenosylhomocysteine + 55.8611 prot_G01012 -> Magnesium_protoporphyrin + S-Adenosylmethionine  (chloroplast)
   Genes: ATIshikawa_4G32550